1496.2358.PATRIC.KEGGprot.bhi (csbl/cdifficile_diet_interactions): Exchange and demand reactions
Organism: an organism or community that the file does not name
47 reactions.

Boundary reactions, extracellular, both ways: Co2+; Riboflavin; Nicotinamide; Nitrite; L-Isoleucine; Phosphate; Cytosine; L-Phenylalanine; L-Tryptophan; HYXN; Mg; Sucrose; L-Histidine; Mn2+; L-Methionine; Pyridoxol; L-Valine; BIOT; L-Tyrosine; Fe2+; Folate; Na+; L-Leucine; L-Arginine; Trithionate; Cl-; K+; Nitrate; Ca2+; L-Proline; L-Lysine; L-Glutamate; PAN; D-glucose-6-phosphate; Menaquinol 8; H2O; H+; L-Alanine; L-Asparagine; L-Aspartate; L-Cysteine; L-Glutamine; Glycine; L-Serine; L-Threonine; D-Glucose.

Boundary reactions, cytosol, leaves the system: Biomass.